Zeatin biosynthesis in Helicobacter pylori (strain Lithuania75)
Subsystem of Path2Models BMID000000142168, a genome-scale metabolic model of Helicobacter pylori (strain Lithuania75). It holds 1 reaction and 1 gene.
The model assigns no subsystems; reactions are grouped by the KEGG pathway of their KEGG reaction, so a group may be only a fragment of its pathway. Arrows are two-way because the pipeline did not curate directions.

- Dimethylallyl diphosphate + polynucleotide <-> diphosphate(3-) + tRNA containing 6-isopentenyladenosine in the intracellular. delta2-isopentenyl-diphosphate:tRNA isopentenyltransferase (EC 2.5.1.75, 2.5.1.8), encoded by HPLT_07000. KEGG R01122.